Intestinimonas_butyriciproducens_ER1_SEED_model (LuisSoares/MMinte): alpha-Linolenic acid metabolism
Organism: Intestinimonas butyriciproducens
3 reactions and 3 genes.
The model file names no subsystems; reactions are grouped by the subsystem or pathway that their identifiers have in BiGG, VMH, KEGG or MetaCyc, so a group may be only a fragment of its pathway.

1. rxn07680, EC 1.1.1.211, 1.1.1.35
   NAD + 3-Hydroxy-OPC8-CoA ⇌ NADH + H+ + 3-Oxo-OPC8-CoA  (cytosol_0)
   Genes: fig|1297617.3.peg.2842 or fig|1297617.3.peg.2515 or fig|1297617.3.peg.2902

2. rxn07688, EC 1.1.1.211, 1.1.1.35
   NAD + 3-Hydroxy-OPC4-CoA ⇌ NADH + H+ + 3-Oxo-OPC4-CoA  (cytosol_0)
   Genes: fig|1297617.3.peg.2842 or fig|1297617.3.peg.2515 or fig|1297617.3.peg.2902

3. rxn07684, EC 1.1.1.211, 1.1.1.35
   NAD + 3-Hydroxy-OPC6-CoA ⇌ NADH + H+ + 3-Oxo-OPC6-CoA  (cytosol_0)
   Genes: fig|1297617.3.peg.2842 or fig|1297617.3.peg.2515 or fig|1297617.3.peg.2902

Genes: fig|1297617.3.peg.2842, fig|1297617.3.peg.2515, fig|1297617.3.peg.2902